One subsystem of GPB:bin_000082 (msysbio/microbetag), a genome-scale metabolic model of an organism or community that the file does not name: 19 reactions and 5 genes.
The model file names no subsystems; reactions are grouped by the subsystem or pathway that their identifiers have in BiGG, VMH, KEGG or MetaCyc, so a group may be only a fragment of its pathway.

1. DATP:cytidine 5'-phosphotransferase, EC 2.7.1.48
   Cytidine + DATP => CMP + DADP + H+  (cytosol)
   Genes: GPB_bin_000082_GPB_bin_000082_contig_000001_288
   KEGG R01548; MetaNetX MNXR97172

2. DATP:uridine 5'-phosphotransferase, EC 2.7.1.48
   DATP + Uridine => DADP + H+ + UMP  (cytosol)
   Genes: GPB_bin_000082_GPB_bin_000082_contig_000001_288
   KEGG R01549; MetaNetX MNXR97177

3. DCMP deaminase, EC 3.5.4.12
   DCMP + H2O + H+ => DUMP + Ammonium  (cytosol)
   Genes: GPB_bin_000082_GPB_bin_000082_contig_000001_2590
   Rhea 22924, 22925; KEGG R01663; MetaNetX MNXR97185

4. Thymidylate synthase (FAD dependent), EC 2.1.1.148
   DUMP + H+ + 5,10-Methylenetetrahydrofolate + Nicotinamide adenine dinucleotide phosphate - reduced => DTMP + Nicotinamide adenine dinucleotide phosphate + 5,6,7,8-Tetrahydrofolate  (cytosol)
   Genes: GPB_bin_000082_GPB_bin_000082_contig_000001_817
   Rhea 29043, 29044; KEGG R06613; MetaNetX MNXR104890

5. DGTP:cytidine 5'-phosphotransferase, EC 2.7.1.48
   Cytidine + DGTP => CMP + DGDP + H+  (cytosol)
   Genes: GPB_bin_000082_GPB_bin_000082_contig_000001_288
   KEGG R02091; MetaNetX MNXR97326

6. DGTP:uridine 5'-phosphotransferase, EC 2.7.1.48
   DGTP + Uridine => DGDP + H+ + UMP  (cytosol)
   Genes: GPB_bin_000082_GPB_bin_000082_contig_000001_288
   KEGG R01880; MetaNetX MNXR97351

7. DTTP:cytidine 5'-phosphotransferase, EC 2.7.1.48
   Cytidine + DTTP => CMP + DTDP + H+  (cytosol)
   Genes: GPB_bin_000082_GPB_bin_000082_contig_000001_288
   KEGG R02096; MetaNetX MNXR97808

8. DTTP:uridine 5'-phosphotransferase, EC 2.7.1.48
   DTTP + Uridine => DTDP + H+ + UMP  (cytosol)
   Genes: GPB_bin_000082_GPB_bin_000082_contig_000001_288
   KEGG R02097; MetaNetX MNXR97811

9. RNTR3_2
   CTP + Reduced FMN => DCTP + FMN C17H19N4O9P + H2O  (cytosol)
   Genes: GPB_bin_000082_GPB_bin_000082_contig_000001_1162

10. DCTP:cytidine 5'-phosphotransferase, EC 2.7.1.48
   Cytidine + DCTP => CMP + DCDP + H+  (cytosol)
   Genes: GPB_bin_000082_GPB_bin_000082_contig_000001_288
   KEGG R02371; MetaNetX MNXR97200

11. DCTP:uridine 5'-phosphotransferase, EC 2.7.1.48
   DCTP + Uridine => DCDP + H+ + UMP  (cytosol)
   Genes: GPB_bin_000082_GPB_bin_000082_contig_000001_288
   KEGG R02327; MetaNetX MNXR97206

12. RNTR4_2
   Reduced FMN + UTP => DUTP + FMN C17H19N4O9P + H2O  (cytosol)
   Genes: GPB_bin_000082_GPB_bin_000082_contig_000001_1162

13. DUTP:cytidine 5'-phosphotransferase, EC 2.7.1.48
   Cytidine + DUTP <=> CMP + DUDP + H+  (cytosol)
   Genes: GPB_bin_000082_GPB_bin_000082_contig_000001_288
   KEGG R02372; MetaNetX MNXR97821

14. DUTP:uridine 5'-phosphotransferase, EC 2.7.1.48
   DUTP + Uridine => DUDP + H+ + UMP  (cytosol)
   Genes: GPB_bin_000082_GPB_bin_000082_contig_000001_288
   KEGG R02332; MetaNetX MNXR97823

15. UTP:cytidine 5'-phosphotransferase, EC 2.7.1.48
   Cytidine + UTP => CMP + H+ + UDP  (cytosol)
   Genes: GPB_bin_000082_GPB_bin_000082_contig_000001_288
   KEGG R00516; MetaNetX MNXR105173

16. UTP:uridine 5'-phosphotransferase, EC 2.7.1.48
   Uridine + UTP => H+ + UDP + UMP  (cytosol)
   Genes: GPB_bin_000082_GPB_bin_000082_contig_000001_288
   KEGG R00967; MetaNetX MNXR105177

17. ITP:cytidine 5'-phosphotransferase, EC 2.7.1.48
   Cytidine + ITP => CMP + H+ + IDP  (cytosol)
   Genes: GPB_bin_000082_GPB_bin_000082_contig_000001_288
   KEGG R00962; MetaNetX MNXR100885

18. Pyruvate kinase(5), EC 2.7.1.40
   H+ + IDP + Phosphoenolpyruvate => ITP + Pyruvate  (cytosol)
   Genes: GPB_bin_000082_GPB_bin_000082_contig_000001_1189
   KEGG R00724; MetaNetX MNXR103374

19. Uridine kinase (ITP:Uridine), EC 2.7.1.48
   ITP + Uridine => H+ + IDP + UMP  (cytosol)
   Genes: GPB_bin_000082_GPB_bin_000082_contig_000001_288
   KEGG R00970; MetaNetX MNXR105164

Genes: GPB_bin_000082_GPB_bin_000082_contig_000001_288, GPB_bin_000082_GPB_bin_000082_contig_000001_2590, GPB_bin_000082_GPB_bin_000082_contig_000001_1189, GPB_bin_000082_GPB_bin_000082_contig_000001_1162, GPB_bin_000082_GPB_bin_000082_contig_000001_817

Subsystem: Pyrimidine metabolism